bacimethrin and bacimethrin pyrophosphate biosynthesis in an organism or community that the file does not name
Subsystem of Generated from BioCyc Pathway/Genome Database (bernardnguyen/RetSynth), a genome-scale metabolic model of an organism or community that the file does not name. It holds 9 reactions and 4 genes.

1. RXN-15911-CMP/CPD-12996/WATER//CPD-17143/CPD-1301.40., EC 2.1.2.-
   CMP + 5,10-methylenetetrahydropteroyl tri-L-glutamate + H2O -> 5-hydroxymethylcytidine 5'-phosphate + tetrahydropteroyl tri-L-glutamate  (CCO-CYTOSOL)
   Genes: G-34616

2. RXN-15912-CPD-17143/WATER//CPD-15531/CPD-15318.37., EC 3.2.2.-
   5-hydroxymethylcytidine 5'-phosphate + H2O -> 5-hydroxymethylcytosine + alpha-D-ribose 5-phosphate  (CCO-CYTOSOL)
   Genes: G-34617

3. RXN-15913, EC 2.1.1.-
   5-hydroxymethylcytosine + S-adenosyl-L-methionine -> bacimethrin + S-adenosyl-L-homocysteine + H+  (CCO-CYTOSOL)
   Genes: G-34618

4. RXN-15914, EC 2.7.6.-
   bacimethrin + ATP -> bacimethrin pyrophosphate + AMP + H+  (CCO-CYTOSOL)
   Genes: G-34619

5. RXN-15912-CPD-17143/WATER//CPD-15531/CPD-16551.37., EC 3.2.2.-
   5-hydroxymethylcytidine 5'-phosphate + H2O -> 5-hydroxymethylcytosine + beta-D-ribose 5-phosphate  (CCO-CYTOSOL)
   Genes: G-34617

6. RXN-15912, EC 3.2.2.-
   5-hydroxymethylcytidine 5'-phosphate + H2O -> 5-hydroxymethylcytosine + D-ribofuranose 5-phosphate  (CCO-CYTOSOL)
   Genes: G-34617

7. RXN-15911-CMP/CPD-12997/WATER//CPD-17143/CPD-12995.41., EC 2.1.2.-
   CMP + 5,10-methylenetetrahydropteroyl tetra-L-glutamate + H2O -> 5-hydroxymethylcytidine 5'-phosphate + tetrahydropteroyl tetra-L-glutamate  (CCO-CYTOSOL)
   Genes: G-34616

8. RXN-15911-CMP/CPD-12998/WATER//CPD-17143/CPD-12994.41., EC 2.1.2.-
   CMP + 5,10-methylenetetrahydropteroyl penta-L-glutamate + H2O -> 5-hydroxymethylcytidine 5'-phosphate + tetrahydropteroyl penta-L-glutamate  (CCO-CYTOSOL)
   Genes: G-34616

9. RXN-15911-CMP/METHYLENE-THF/WATER//CPD-17143/THF.39., EC 2.1.2.-
   CMP + 5,10-methylenetetrahydropteroyl mono-L-glutamate + H2O -> 5-hydroxymethylcytidine 5'-phosphate + tetrahydropteroyl mono-L-glutamate  (CCO-CYTOSOL)
   Genes: G-34616